One subsystem of 74426.49 (emmamglass/PATHGENN), a genome-scale metabolic model of Collinsella aerofaciens: 42 reactions.
The model file names no subsystems; reactions are grouped by the subsystem or pathway that their identifiers have in BiGG, VMH, KEGG or MetaCyc, so a group may be only a fragment of its pathway.

reaction | equation | compartment | EC | gene rule | PMID
Cotransport of L-leucine and H+ | 2 H+ [extracellular] + 2 L-Leucine [extracellular] <=> 2 H+ [cytosol] + 2 L-Leucine [cytosol] | several | - | - | -
Tetrathionate transport in via proton symport | Tetrathionate [extracellular] + H+ [extracellular] <=> Tetrathionate [cytosol] + H+ [cytosol] | several | - | - | -
Trans-Rxnavi-26458.Ce.Brachyexp.Deoxyuridine_Deoxyuridine | Deoxyuridine [extracellular] <=> Deoxyuridine [cytosol] | several | - | - | -
Abc-Type Manganese Permease Complex | Mn2+ [extracellular] + H2O [extracellular] + ATP [cytosol] <=> Mn2+ [cytosol] + ADP [cytosol] + Phosphate [cytosol] + H+ [cytosol] | several | 3.6.3.35, 3.A.1.15.-, 7.2.2.c | - | -
Light_rxn_2 | 3 Phosphate [extracellular] + 3 ADP [cytosol] + 14 H+ [extracellular] <=> 3 H2O [cytosol] + 3 ATP [cytosol] + 11 H+ [cytosol] | several | - | - | -
magnesium transport in/out via permease (no H+) | Mg [extracellular] <=> Mg [cytosol] | several | 1.A.35.-.- | - | -
sulfate transport via sodium symport | Sulfate [extracellular] + 2 Na+ [extracellular] <=> 2 Na+ [cytosol] + Sulfate [cytosol] | several | - | - | -
sulfate transport in via proton symport | Sulfate [extracellular] + H+ [extracellular] <=> Sulfate [cytosol] + H+ [cytosol] | several | 2.A.53.-.- | - | -
Chloride/Proton Antiport | 2 Cl- [extracellular] + H+ [extracellular] <=> H+ [cytosol] + 2 Cl- [cytosol] | several | - | - | -
Cotransport of L-histidine and H+ | 2 L-Histidine [extracellular] + 2 H+ [extracellular] <=> 2 H+ [cytosol] + 2 L-Histidine [cytosol] | several | - | - | -
- | L-Proline [extracellular] + L-Glutamate [extracellular] <=> L-Glutamate [cytosol] + L-Proline [cytosol] | several | - | - | -
Trans-Rxnavi-26433.Ce.Brachyexp.2-Deoxyribose_2-Deoxyribose | Thyminose [extracellular] <=> Thyminose [cytosol] | several | - | - | -
Folate Transport (Plasma Membrane) | Folate [extracellular] <=> Folate [cytosol] | several | - | - | -
deoxycytidine transport via diffusion (extracellular to periplasm) | Deoxycytidine [extracellular] <=> Deoxycytidine [cytosol] | several | - | - | -
Cotransport of L-phenylalanine and H+ | 2 L-Phenylalanine [extracellular] + 2 H+ [extracellular] <=> 2 L-Phenylalanine [cytosol] + 2 H+ [cytosol] | several | - | - | -
Monosaccharide-Transporting Atpase | Thyminose [extracellular] + H2O [extracellular] + ATP [cytosol] => ADP [cytosol] + Phosphate [cytosol] + H+ [cytosol] + Thyminose [cytosol] | several | 3.6.3.17 | - | -
L-tyrosine transport via diffusion (extracellular to periplasm) | L-Tyrosine [extracellular] <=> L-Tyrosine [cytosol] | several | - | - | -
Cotransport of L-methionine and H+ | 2 L-Methionine [extracellular] + 2 H+ [extracellular] <=> 2 L-Methionine [cytosol] + 2 H+ [cytosol] | several | - | - | -
calcium (Ca+2) transport via diffusion (extracellular to periplasm) | Ca2+ [extracellular] <=> Ca2+ [cytosol] | several | - | - | -
Pantothenate transport via diffusion (extracellular to periplasm) | PAN [extracellular] <=> PAN [cytosol] | several | - | - | -
tryptophan uptake | L-Tryptophan [extracellular] <=> L-Tryptophan [cytosol] | several | - | - | -
Nicotinamide Transport | Nicotinamide [extracellular] <=> Nicotinamide [cytosol] | several | - | - | -
Thiamine Transport Via Abc System | Thiamin [extracellular] + H2O [extracellular] + ATP [cytosol] => ADP [cytosol] + Phosphate [cytosol] + H+ [cytosol] + Thiamin [cytosol] | several | 7.6.2.p | - | -
adenosine transport via diffusion (extracellular to periplasm) | Adenosine [extracellular] <=> Adenosine [cytosol] | several | - | - | -
- | 5-Hydroxyisourate [extracellular] <=> 5-Hydroxyisourate [cytosol] | several | - | - | -
TRANS-RXN0-240.cp | BIOT [extracellular] <=> BIOT [cytosol] | several | - | - | -
L-Valine Transport In Via Sodium Symport | L-Valine [extracellular] + Na+ [extracellular] <=> L-Valine [cytosol] + Na+ [cytosol] | several | - | - | -
cobalt (Co+2) transport via diffusion (extracellular to periplasm) | Co2+ [extracellular] <=> Co2+ [cytosol] | several | - | - | -
Riboflavin permease | Riboflavin [extracellular] <=> Riboflavin [cytosol] | several | - | - | -
Light_rxn_1 | 2 NADPH [cytosol] + O2 [cytosol] + 14 H+ [cytosol] => 2 H2O [extracellular] + 2 NADP [cytosol] + 12 H+ [extracellular] | several | - | - | -
Pyridoxine active transporter | H2O [cytosol] + ATP [cytosol] + Pyridoxol [extracellular] => ADP [cytosol] + Phosphate [cytosol] + H+ [cytosol] + Pyridoxol [cytosol] | several | - | - | -
inosine transport via diffusion (extracellular to periplasm) | Inosine [extracellular] <=> Inosine [cytosol] | several | - | - | -
Trans-Rxnbwi-115637.Ce.Maizeexp.Thr_Thr | H+ [extracellular] + L-Threonine [extracellular] <=> H+ [cytosol] + L-Threonine [cytosol] | several | - | - | -
Cotransport of L-cysteine and H+ | 2 H+ [extracellular] + 2 L-Cysteine [extracellular] <=> 2 H+ [cytosol] + 2 L-Cysteine [cytosol] | several | - | - | -
Trans-Rxnbwi-115637.Ce.Maizeexp.Asn_Asn | H+ [extracellular] + L-Asparagine [extracellular] <=> H+ [cytosol] + L-Asparagine [cytosol] | several | - | - | -
glucose transport via diffusion (extracellular to periplasm) | D-Glucose [extracellular] <=> D-Glucose [cytosol] | several | - | - | -
sodium independent glutamine/arginine exchange | L-Arginine [extracellular] + L-Glutamine [extracellular] <=> L-Arginine [cytosol] + L-Glutamine [cytosol] | several | - | - | -
Cotransport of L-serine and H+ | 2 L-Serine [extracellular] + 2 H+ [extracellular] <=> 2 L-Serine [cytosol] + 2 H+ [cytosol] | several | - | - | -
Cotransport of L-alanine and H+ | 2 L-Alanine [extracellular] + 2 H+ [extracellular] <=> 2 L-Alanine [cytosol] + 2 H+ [cytosol] | several | - | - | -
Cotransport of L-glycine and H+ | 2 Glycine [extracellular] + 2 H+ [extracellular] <=> 2 Glycine [cytosol] + 2 H+ [cytosol] | several | - | - | -
Trans-Rxnbwi-115637.Ce.Maizeexp.Ile_Ile | H+ [extracellular] + L-Isoleucine [extracellular] <=> H+ [cytosol] + L-Isoleucine [cytosol] | several | - | - | -
L-lysine transport via diffusion (extracellular to periplasm) | L-Lysine [extracellular] <=> L-Lysine [cytosol] | several | - | - | -

Subsystem: Transport